# Cardiolipin Biosynthesis CL(a-13:0/i-18:0/i-18:0/18:2(9Z,11Z)) (SMP0047405, PW048311)

Organism: Homo sapiens
Category: Disease

## Summary
Cardiolipin (CL) is an important component of the inner mitochondrial membrane where it constitutes about 20% of the total lipid composition. It is essential for the optimal function of numerous enzymes that are involved in mitochondrial energy metabolism. (Wikipedia) Cardiolipin biosynthesis occurs mainly in the mitochondria, but there also exists an alternative synthesis route for CDP-diacylglycerol that takes place in the endoplasmic reticulum. This second route may supplement this pathway. All membrane-localized enzymes are coloured dark green in the image. First, dihydroxyacetone phosphate (or glycerone phosphate) from glycolysis is used by the cytosolic enzyme glycerol-3-phosphate dehydrogenase [NAD(+)] to synthesize sn-glycerol 3-phosphate. Second, the mitochondrial outer membrane enzyme glycerol-3-phosphate acyltransferase esterifies an acyl-group to the sn-1 position of sn-glycerol 3-phosphate to form 1-acyl-sn-glycerol 3-phosphate (lysophosphatidic acid or LPA). Third, the enzyme 1-acyl-sn-glycerol-3-phosphate acyltransferase converts LPA into phosphatidic acid (PA or 1,2-diacyl-sn-glycerol 3-phosphate) by esterifying an acyl-group to the sn-2 position of the glycerol backbone. PA is then transferred to the inner mitochondrial membrane to continue cardiolipin synthesis. Fourth, magnesium-dependent phosphatidate cytidylyltransferase catalyzes the conversion of PA into CDP-diacylglycerol. Fifth, CDP-diacylglycerol--glycerol-3-phosphate 3-phosphatidyltransferase synthesizes phosphatidylglycerophosphate (PGP). Sixth, phosphatidylglycerophosphatase and protein-tyrosine phosphatase dephosphorylates PGP to form phosphatidylglycerol (PG). Last, cardiolipin synthase catalyzes the synthesis of cardiolipin by transferring a phosphatidyl group from a second CDP-diacylglycerol to PG. It requires a divalent metal cation cofactor. Newly synthesized cardiolipins undergo remodeling, a process carried out by the enzyme tafazzin. A mutated tafazzin gene disrupts this post-synthetic remodeling and causes Barth syndrome (BTHS), an X-linked human disease (PMID: 16973164). BTHS patients seem to lack acyl specificity and consequently, many potential cardiolipin species can exist (PMID: 16226238).

## Steps
1. NADH + Dihydroxyacetone phosphate + Hydrogen Ion => NAD + Glycerol 3-phosphate; catalyst: Glycerol-3-phosphate dehydrogenase [NAD(+)], cytoplasmic (GPD1)
2. Anteisotridecanoyl-CoA + Glycerol 3-phosphate => Coenzyme A + LPA(a-13:0/0:0); catalyst: Glycerol-3-phosphate acyltransferase 1, mitochondrial (GPAM)
3. Isooctadecanoyl-CoA + LPA(a-13:0/0:0) => Coenzyme A + PA(a-13:0/i-18:0); catalyst: 1-acyl-sn-glycerol-3-phosphate acyltransferase epsilon (AGPAT5)
4. Cytidine triphosphate + PA(a-13:0/i-18:0) => CDP-DG(a-13:0/i-18:0) + Pyrophosphate; catalyst: Phosphatidate cytidylyltransferase 2 (CDS2); EC 2.7.7.41
5. CDP-DG(a-13:0/i-18:0) + Glycerol 3-phosphate => Cytidine monophosphate + PGP(a-13:0/i-18:0); catalyst: CDP-diacylglycerol--glycerol-3-phosphate 3-phosphatidyltransferase, mitochondrial (PGS1); EC 2.7.8.5
6. Water + PGP(a-13:0/i-18:0) => PG(a-13:0/i-18:0) + Phosphate; catalyst: Phosphatidylglycerophosphatase and protein-tyrosine phosphatase 1 (PTPMT1)
7. PG(a-13:0/i-18:0) + CDP-DG(i-18:0/18:2(9Z,11Z)) => Cytidine monophosphate + CL(a-13:0/i-18:0/i-18:0/18:2(9Z,11Z)); catalyst: Cardiolipin synthase (CRLS1)

## Linked pathways
Glycolysis via Dihydroxyacetone phosphate

## Proteins
Phosphatidate cytidylyltransferase 2 (CDS2, O95674); Cardiolipin synthase (CRLS1, Q9UJA2); CDP-diacylglycerol--glycerol-3-phosphate 3-phosphatidyltransferase, mitochondrial (PGS1, Q32NB8); Glycerol-3-phosphate acyltransferase 1, mitochondrial (GPAM, Q9HCL2); Glycerol-3-phosphate dehydrogenase [NAD(+)], cytoplasmic (GPD1, P21695); Phosphatidylglycerophosphatase and protein-tyrosine phosphatase 1 (PTPMT1, Q8WUK0); 1-acyl-sn-glycerol-3-phosphate acyltransferase epsilon (AGPAT5, Q9NUQ2)

## Metabolites
Anteisotridecanoyl-CoA; CDP-DG(a-13:0/i-18:0); CDP-DG(i-18:0/18:2(9Z,11Z)); CL(a-13:0/i-18:0/i-18:0/18:2(9Z,11Z)); Coenzyme A; Cytidine monophosphate; Cytidine triphosphate; Dihydroxyacetone phosphate; Glycerol 3-phosphate; Hydrogen Ion; Isooctadecanoyl-CoA; LPA(a-13:0/0:0); NAD; NADH; PA(a-13:0/i-18:0); PG(a-13:0/i-18:0); PGP(a-13:0/i-18:0); Phosphate; Pyrophosphate; Water

## References
PMID 16678169, PMID 21173190, PMID 22409430, PMID 18238778, PMID 16460752, PMID 24549054, PMID 7772607, PMID 14702039, PMID 17974005